EMBL GEMs Morganella morganii subsp morganii KT: Membrane Lipid Metabolism
Organism: Morganella morganii subsp morganii KT
61 reactions and 25 genes.
The model file names no subsystems; reactions are grouped by the subsystem or pathway that their identifiers have in BiGG, VMH, KEGG or MetaCyc, so a group may be only a fragment of its pathway.

1. Acyl-CoA dehydrogenase (butanoyl-CoA), EC 1.3.99.3
   Butanoyl-CoA + FAD <=> Crotonoyl-CoA + FADH2  (cytosol)
   Genes: WP_004237842.1

2. 3-hydroxyacyl-CoA dehydratase (3-hydroxybutanoyl-CoA), EC 4.2.1.55
   (S)-3-Hydroxybutanoyl-CoA <=> Crotonoyl-CoA + H2O  (cytosol)
   Genes: WP_004235081.1 or WP_004238219.1

3. Acyl-CoA dehydrogenase (hexanoyl-CoA), EC 1.3.99.3
   FAD + Hexanoyl-CoA (n-C6:0CoA) <=> FADH2 + Trans-Hex-2-enoyl-CoA  (cytosol)
   Genes: WP_004237842.1

4. 3-hydroxyacyl-CoA dehydratase (3-hydroxyhexanoyl-CoA), EC 4.2.1.74
   (S)-3-Hydroxyhexanoyl-CoA <=> H2O + Trans-Hex-2-enoyl-CoA  (cytosol)
   Genes: WP_004235081.1 or WP_004238219.1

5. Acyl-CoA dehydrogenase (octanoyl-CoA), EC 1.3.99.3
   FAD + Octanoyl-CoA (n-C8:0CoA) <=> FADH2 + Trans-Oct-2-enoyl-CoA  (cytosol)
   Genes: WP_004237842.1

6. 3-hydroxyacyl-CoA dehydratase (3-hydroxyoctanoyl-CoA), EC 4.2.1.74
   (S)-3-Hydroxyoctanoyl-CoA <=> H2O + Trans-Oct-2-enoyl-CoA  (cytosol)
   Genes: WP_004235081.1 or WP_004238219.1

7. Acyl-CoA dehydrogenase (dodecanoyl-CoA), EC 1.3.99.3
   Dodecanoyl-CoA (n-C12:0CoA) + FAD => Trans-Dodec-2-enoyl-CoA + FADH2  (cytosol)
   Genes: WP_004237842.1

8. 3-hydroxyacyl-CoA dehydratase (3-hydroxydodecanoyl-CoA), EC 4.2.1.74
   (S)-3-Hydroxydodecanoyl-CoA <=> Trans-Dodec-2-enoyl-CoA + H2O  (cytosol)
   Genes: WP_004235081.1 or WP_004238219.1

9. Acyl-CoA dehydrogenase (tetradecanoyl-CoA), EC 1.3.99.3
   FAD + Tetradecanoyl-CoA (n-C14:0CoA) <=> FADH2 + Trans-Tetradec-2-enoyl-CoA  (cytosol)
   Genes: WP_004237842.1

10. 3-cis-2-trans-enoyl-CoA isomerase, EC 5.3.3.8
   Tetradecenoyl-CoA (n-C14:1CoA) <=> Trans-Tetradec-2-enoyl-CoA  (cytosol)
   Genes: WP_004236861.1 or WP_004238219.1

11. 3-hydroxyacyl-CoA dehydratase (3-hydroxytetradecanoyl-CoA), EC 4.2.1.74
   (S)-3-Hydroxytetradecanoyl-CoA <=> H2O + Trans-Tetradec-2-enoyl-CoA  (cytosol)
   Genes: WP_004235081.1 or WP_004238219.1

12. Acyl-CoA dehydrogenase (octadecanoyl-CoA)
   FAD + Stearoyl-CoA (n-C18:0CoA) <=> FADH2 + Trans-Octadec-2-enoyl-CoA  (cytosol)
   Genes: WP_004237842.1

13. 3-cis-2-trans-enoyl-CoA isomerase, EC 5.3.3.8
   Octadecenoyl-CoA (n-C18:1CoA) <=> Trans-Octadec-2-enoyl-CoA  (cytosol)
   Genes: WP_004236861.1 or WP_004238219.1

14. 3-hydroxyacyl-CoA dehydratase (3-hydroxyoctadecanoyl-CoA), EC 4.2.1.134
   (S)-3-Hydroxyoctadecanoyl-CoA <=> H2O + Trans-Octadec-2-enoyl-CoA  (cytosol)
   Genes: WP_004235081.1 or WP_004238219.1

15. 3-cis-2-trans-enoyl-CoA isomerase, EC 5.3.3.8
   Hexadecenoyl-CoA (n-C16:1CoA) <=> Trans-Hexadec-2-enoyl-CoA  (cytosol)
   Genes: WP_004236861.1 or WP_004238219.1

16. Acyl-CoA dehydrogenase (hexadecanoyl-CoA), EC 1.3.99.3
   FAD + Palmitoyl-CoA (n-C16:0CoA) <=> FADH2 + Trans-Hexadec-2-enoyl-CoA  (cytosol)
   Genes: WP_004237842.1

17. 3-hydroxyacyl-CoA dehydratase (3-hydroxyhexadecanoyl-CoA), EC 4.2.1.74
   (S)-3-Hydroxyhexadecanoyl-CoA <=> H2O + Trans-Hexadec-2-enoyl-CoA  (cytosol)
   Genes: WP_004235081.1 or WP_004238219.1

18. Acetyl-CoA C-acetyltransferase, EC 2.3.1.9
   2 Acetyl-CoA <=> Acetoacetyl-CoA + CoA  (cytosol)
   Genes: WP_004235079.1 or WP_004237939.1 or WP_004238221.1

19. 3-hydroxyacyl-CoA dehydrogenase (acetoacetyl-CoA), EC 1.1.1.35
   Acetoacetyl-CoA + H+ + NADH <=> (S)-3-Hydroxybutanoyl-CoA + NAD+  (cytosol)
   Genes: WP_004235081.1 or WP_004238219.1

20. 3-hydroxyacyl-CoA dehydrogenase (acetoacetyl-CoA), EC 1.1.1.35
   (S)-3-Hydroxybutanoyl-CoA + NAD+ => Acetoacetyl-CoA + H+ + NADH  (cytosol)
   Genes: WP_004235081.1 or WP_004236861.1 or WP_004238219.1

21. 3-ketoacyl-CoA thiolase, EC 2.3.1.9
   Acetoacetyl-CoA + CoA => 2 Acetyl-CoA  (cytosol)
   Genes: WP_004235079.1 or WP_004238221.1

22. Acetyl-CoA C-acyltransferase (butanoyl-CoA) (r), EC 2.3.1.9
   Acetyl-CoA + Butanoyl-CoA <=> 3-Oxohexanoyl-CoA + CoA  (cytosol)
   Genes: WP_004235079.1 or WP_004238221.1

23. 3-hydroxyacyl-CoA dehydrogenase (3-oxohexanoyl-CoA), EC 1.1.1.35
   3-Oxohexanoyl-CoA + H+ + NADH <=> (S)-3-Hydroxyhexanoyl-CoA + NAD+  (cytosol)
   Genes: WP_004235081.1 or WP_004238219.1

24. 3-hydroxyacyl-CoA dehydrogenase (3-oxohexanoyl-CoA), EC 1.1.1.35
   (S)-3-Hydroxyhexanoyl-CoA + NAD+ => 3-Oxohexanoyl-CoA + H+ + NADH  (cytosol)
   Genes: WP_004235081.1 or WP_004236861.1 or WP_004238219.1

25. Acetyl-CoA C-acyltransferase (hexanoyl-CoA) (r), EC 2.3.1.9
   Acetyl-CoA + Hexanoyl-CoA (n-C6:0CoA) <=> 3-Oxooctanoyl-CoA + CoA  (cytosol)
   Genes: WP_004235079.1 or WP_004238221.1

26. 3-hydroxyacyl-CoA dehydrogenase (3-oxooctanoyl-CoA), EC 1.1.1.35
   3-Oxooctanoyl-CoA + H+ + NADH <=> (S)-3-Hydroxyoctanoyl-CoA + NAD+  (cytosol)
   Genes: WP_004235081.1 or WP_004238219.1

27. 3-hydroxyacyl-CoA dehydrogenase (3-oxooctanoyl-CoA), EC 1.1.1.35
   (S)-3-Hydroxyoctanoyl-CoA + NAD+ => 3-Oxooctanoyl-CoA + H+ + NADH  (cytosol)
   Genes: WP_004235081.1 or WP_004236861.1 or WP_004238219.1

28. Acetyl-CoA C-acyltransferase (octanoyl-CoA) (r), EC 2.3.1.9
   Acetyl-CoA + Octanoyl-CoA (n-C8:0CoA) <=> 3-Oxodecanoyl-CoA + CoA  (cytosol)
   Genes: WP_004235079.1 or WP_004238221.1

29. 3-hydroxyacyl-CoA dehydrogenase (3-oxodecanoyl-CoA), EC 1.1.1.35
   3-Oxodecanoyl-CoA + H+ + NADH <=> (S)-3-Hydroxydecanoyl-CoA + NAD+  (cytosol)
   Genes: WP_004235081.1 or WP_004238219.1

30. 3-hydroxyacyl-CoA dehydratase (3-hydroxydecanoyl-CoA), EC 4.2.1.74
   (S)-3-Hydroxydecanoyl-CoA <=> Trans-Dec-2-enoyl-CoA + H2O  (cytosol)
   Genes: WP_004235081.1 or WP_004238219.1

31. Acyl-CoA dehydrogenase (decanoyl-CoA), EC 1.3.99.3
   Decanoyl-CoA (n-C10:0CoA) + FAD <=> Trans-Dec-2-enoyl-CoA + FADH2  (cytosol)
   Genes: WP_004237842.1

32. 3-hydroxyacyl-CoA dehydrogenase (3-oxodecanoyl-CoA), EC 1.1.1.35
   (S)-3-Hydroxydecanoyl-CoA + NAD+ => 3-Oxodecanoyl-CoA + H+ + NADH  (cytosol)
   Genes: WP_004235081.1 or WP_004236861.1 or WP_004238219.1

33. Acetyl-CoA C-acyltransferase (dodecanoyl-CoA) (r), EC 2.3.1.9
   Acetyl-CoA + Dodecanoyl-CoA (n-C12:0CoA) <=> 3-Oxotetradecanoyl-CoA + CoA  (cytosol)
   Genes: WP_004235079.1 or WP_004238221.1

34. 3-hydroxyacyl-CoA dehydrogenase (3-oxotetradecanoyl-CoA), EC 1.1.1.35
   3-Oxotetradecanoyl-CoA + H+ + NADH <=> (S)-3-Hydroxytetradecanoyl-CoA + NAD+  (cytosol)
   Genes: WP_004235081.1 or WP_004238219.1

35. 3-hydroxyacyl-CoA dehydrogenase (3-oxotetradecanoyl-CoA), EC 1.1.1.35
   (S)-3-Hydroxytetradecanoyl-CoA + NAD+ => 3-Oxotetradecanoyl-CoA + H+ + NADH  (cytosol)
   Genes: WP_004235081.1 or WP_004236861.1 or WP_004238219.1

36. Acetyl-CoA C-acyltransferase (tetradecanoyl-CoA) (r), EC 2.3.1.9
   Acetyl-CoA + Tetradecanoyl-CoA (n-C14:0CoA) <=> 3-Oxohexadecanoyl-CoA + CoA  (cytosol)
   Genes: WP_004235079.1 or WP_004238221.1

37. 3-hydroxyacyl-CoA dehydrogenase (3-oxohexadecanoyl-CoA), EC 1.1.1.35
   3-Oxohexadecanoyl-CoA + H+ + NADH <=> (S)-3-Hydroxyhexadecanoyl-CoA + NAD+  (cytosol)
   Genes: WP_004235081.1 or WP_004238219.1

38. 3-hydroxyacyl-CoA dehydrogenase (3-oxohexadecanoyl-CoA), EC 1.1.1.35
   (S)-3-Hydroxyhexadecanoyl-CoA + NAD+ => 3-Oxohexadecanoyl-CoA + H+ + NADH  (cytosol)
   Genes: WP_004235081.1 or WP_004236861.1 or WP_004238219.1

39. Acetyl-CoA acyltransferase (hexadecanoyl-CoA), (r)
   3-Oxooctadecanoyl-CoA + CoA <=> Acetyl-CoA + Palmitoyl-CoA (n-C16:0CoA)  (cytosol)
   Genes: WP_004235079.1 or WP_004238221.1

40. Acetyl-CoA carboxylase, EC 6.4.1.2
   Acetyl-CoA + ATP + Bicarbonate => ADP + H+ + Malonyl-CoA + Phosphate  (cytosol)
   Genes: WP_004235120.1 and WP_004236287.1 and WP_004236288.1 and WP_004237239.1

41. Malonyl-CoA-ACP transacylase, EC 2.3.1.86
   Acyl carrier protein + Malonyl-CoA <=> CoA + Malonyl-[acyl-carrier protein]  (cytosol)
   Genes: WP_004238071.1 or (WP_004238071.1 and WP_004238075.1)

42. Fatty acid biosynthesis (n-C12:0)
   Acetoacetyl-ACP + 14 H+ + 4 Malonyl-[acyl-carrier protein] + 10 NADPH => 4 Acyl carrier protein + 4 CO2 + Dodecanoyl-ACP (n-C12:0ACP) + 5 H2O + 10 NADP+  (cytosol)
   Genes: (WP_004235099.1 and WP_004235495.1 and WP_004237234.1 and WP_004240650.1) or (WP_004235099.1 and WP_004235495.1 and WP_004240650.1 and WP_004241796.1) or (WP_004235495.1 and WP_004237234.1 and WP_004240650.1 and WP_015422831.1) or (WP_004235495.1 and WP_004240650.1 and WP_004241796.1 and WP_015422831.1)

43. Acetyl-CoA ACP transacylase, EC 2.3.1.86
   Acyl carrier protein + Acetyl-CoA <=> Acetyl-ACP + CoA  (cytosol)
   Genes: WP_004238069.1 or (WP_004238069.1 and WP_004238075.1)

44. Beta-ketoacyl-ACP synthase, EC 2.3.1.86
   Acetyl-ACP + H+ + Malonyl-[acyl-carrier protein] => Acyl carrier protein + Acetoacetyl-ACP + CO2  (cytosol)
   Genes: WP_004235099.1 or WP_015422831.1

45. Fatty acid biosynthesis (n-C14:0)
   Acetoacetyl-ACP + 17 H+ + 5 Malonyl-[acyl-carrier protein] + 12 NADPH => 5 Acyl carrier protein + 5 CO2 + 6 H2O + Myristoyl-ACP (n-C14:0ACP) + 12 NADP+  (cytosol)
   Genes: (WP_004235099.1 and WP_004235495.1 and WP_004237234.1 and WP_004240650.1) or (WP_004235099.1 and WP_004235495.1 and WP_004240650.1 and WP_004241796.1) or (WP_004235495.1 and WP_004237234.1 and WP_004240650.1 and WP_015422831.1) or (WP_004235495.1 and WP_004240650.1 and WP_004241796.1 and WP_015422831.1)

46. Phosphatidic acid synthase (Ecoli)
   Glycerol 3-phosphate + 0.14 Cis-hexadec-9-enoyl-[acyl-carrier protein] (n-C16:1) + 0.04 Myristoyl-ACP (n-C14:0ACP) + Cis-octadec-11-enoyl-[acyl-carrier protein] (n-C18:1) + 0.72 Palmitoyl-ACP (n-C16:0ACP) + 0.1 Cis-tetradec-7-enoyl-[acyl-carrier protein] (n-C14:1) => 2 Acyl carrier protein + 0.02 Phosphatidate (E.coli)  (cytosol)
   Genes: WP_004237163.1 and WP_015422417.1

47. CDP-Diacylglycerol synthetase (Ecoli)
   CTP + H+ + 0.02 Phosphatidate (E.coli) <=> Diphosphate + 0.02 CDPdiacylglycerol (E coli)  (cytosol)
   Genes: WP_036415726.1

48. Phosphatidylserine syntase (Ecoli)
   L-Serine + 0.02 CDPdiacylglycerol (E coli) <=> CMP + H+ + 0.02 Phosphatidylserine (Ecoli)  (cytosol)
   Genes: WP_004235560.1

49. Phosphatidylserine decarboxylase (Ecoli), EC 4.1.1.65
   H+ + 0.02 Phosphatidylserine (Ecoli) => CO2 + 0.02 Phosphatidylethanolamine (ecoli)  (cytosol)
   Genes: WP_046024179.1

50. Fatty acid biosynthesis (n-C14:1)
   Acetoacetyl-ACP + 16 H+ + 5 Malonyl-[acyl-carrier protein] + 11 NADPH => 5 Acyl carrier protein + 5 CO2 + 6 H2O + 11 NADP+ + Cis-tetradec-7-enoyl-[acyl-carrier protein] (n-C14:1)  (cytosol)
   Genes: WP_004235099.1 and WP_004235495.1 and WP_004237234.1 and WP_004240650.1 and WP_004241796.1

51. Fatty acid biosynthesis (n-C16:0)
   Acetoacetyl-ACP + 20 H+ + 6 Malonyl-[acyl-carrier protein] + 14 NADPH => 6 Acyl carrier protein + 6 CO2 + 7 H2O + 14 NADP+ + Palmitoyl-ACP (n-C16:0ACP)  (cytosol)
   Genes: (WP_004235099.1 and WP_004235495.1 and WP_004237234.1 and WP_004240650.1) or (WP_004235099.1 and WP_004235495.1 and WP_004240650.1 and WP_004241796.1) or (WP_004235495.1 and WP_004237234.1 and WP_004240650.1 and WP_015422831.1) or (WP_004235495.1 and WP_004240650.1 and WP_004241796.1 and WP_015422831.1)

52. Fatty acid biosynthesis (n-C16:1)
   Acetoacetyl-ACP + 19 H+ + 6 Malonyl-[acyl-carrier protein] + 13 NADPH => 6 Acyl carrier protein + 6 CO2 + 7 H2O + Cis-hexadec-9-enoyl-[acyl-carrier protein] (n-C16:1) + 13 NADP+  (cytosol)
   Genes: WP_004235099.1 and WP_004235495.1 and WP_004237234.1 and WP_004240650.1 and WP_004241796.1

53. Fatty acid biosynthesis (n-C18:1)
   Acetoacetyl-ACP + 22 H+ + 7 Malonyl-[acyl-carrier protein] + 15 NADPH => 7 Acyl carrier protein + 7 CO2 + 8 H2O + 15 NADP+ + Cis-octadec-11-enoyl-[acyl-carrier protein] (n-C18:1)  (cytosol)
   Genes: WP_004235099.1 and WP_004235495.1 and WP_004237234.1 and WP_004240650.1 and WP_004241796.1 and WP_015422831.1

54. 3-hydroxy-myristoyl-ACP synthesis
   Dodecanoyl-ACP (n-C12:0ACP) + 2 H+ + Malonyl-[acyl-carrier protein] + NADPH => (R)-3-Hydroxytetradecanoyl-[acyl-carrier protein] + Acyl carrier protein + CO2 + NADP+  (cytosol)
   Genes: (WP_004235099.1 and WP_004240650.1) or (WP_004240650.1 and WP_015422831.1)

55. Beta-ketoacyl-ACP synthase (2), EC 2.3.1.180
   Acetyl-CoA + H+ + Malonyl-[acyl-carrier protein] => Acetoacetyl-ACP + CO2 + CoA  (cytosol)
   Genes: WP_004238069.1

56. Malonyl-ACP decarboxylase, EC 4.1.1.87
   H+ + Malonyl-[acyl-carrier protein] => Acetyl-ACP + CO2  (cytosol)
   Genes: WP_004235099.1

57. Acetyl-CoA C-acyltransferase (decanoyl-CoA) (r), EC 2.3.1.9
   3-Oxododecanoyl-CoA + CoA => Acetyl-CoA + Decanoyl-CoA (n-C10:0CoA)  (cytosol)
   Genes: WP_004235079.1 or WP_004238221.1

58. 3-hydroxyacyl-CoA dehydrogenase (3-oxododecanoyl-CoA), EC 1.1.1.35
   3-Oxododecanoyl-CoA + H+ + NADH <=> (S)-3-Hydroxydodecanoyl-CoA + NAD+  (cytosol)
   Genes: WP_004235081.1 or WP_004238219.1

59. 3-hydroxyacyl-CoA dehydrogenase (3-oxododecanoyl-CoA), EC 1.1.1.35
   (S)-3-Hydroxydodecanoyl-CoA + NAD+ => 3-Oxododecanoyl-CoA + H+ + NADH  (cytosol)
   Genes: WP_004235081.1 or WP_004236861.1 or WP_004238219.1

60. 3-hydroxyacyl-CoA dehydrogenase (3-oxooctadecanoyl-CoA), peroxisomal, EC 1.1.1.35
   3-Oxooctadecanoyl-CoA + H+ + NADH <=> (S)-3-Hydroxyoctadecanoyl-CoA + NAD+  (cytosol)
   Genes: WP_004235081.1 or WP_004238219.1

61. 3-hydroxyacyl-CoA dehydrogenase (3-oxooctadecanoyl-CoA), EC 1.1.1.35
   (S)-3-Hydroxyoctadecanoyl-CoA + NAD+ => 3-Oxooctadecanoyl-CoA + H+ + NADH  (cytosol)
   Genes: WP_004235081.1 or WP_004236861.1 or WP_004238219.1